bin_101 (msysbio/microbetag): Valine, leucine and isoleucine degradation
Organism: an organism or community that the file does not name
7 reactions and 4 genes.
The model file names no subsystems; reactions are grouped by the subsystem or pathway that their identifiers have in BiGG, VMH, KEGG or MetaCyc, so a group may be only a fragment of its pathway.

1. 3-hydroxyacyl-CoA dehydratase (3-hydroxyisobutyryl-CoA) (mitochondria) (ECOAH12), EC 4.2.1.17
   2-Methylprop-2-enoyl-CoA + H2O -> (S)-3-Hydroxyisobutyryl-CoA  (cytosol)
   Rhea 31175, 31176; KEGG R04224; MetaNetX MNXR138263

2. 2 Methylprop 2 enoyl CoA  2 Methylbut 2 enoyl CoA (ECOAH9ir), EC 4.2.1.17
   Trans-2-Methylbut-2-enoyl-CoA + H2O -> (S)-3-Hydroxy-2-methylbutyryl-CoA  (cytosol)
   Genes: c_000000070894_2
   Rhea 31119, 31120; KEGG R04204; MetaNetX MNXR97894

3. 3 hydroxyacyl CoA dehydrogenase  2 Methylacetoacetyl CoA (HACD9), EC 1.1.1.178, 1.1.1.35
   (S)-3-Hydroxy-2-methylbutyryl-CoA + Nicotinamide adenine dinucleotide <-> 2-Methyl-3-acetoacetyl-CoA + H+ + Nicotinamide adenine dinucleotide - reduced  (cytosol)
   Genes: c_000000020401_16
   Rhea 13281, 13282; KEGG R04203; MetaNetX MNXR100550

4. 2-Methylacetyl-CoA thiolase (MACCOAT), EC 2.3.1.16, 2.3.1.9
   2-Methyl-3-acetoacetyl-CoA + Coenzyme A -> Acetyl-CoA + Propanoyl-CoA  (cytosol)
   Genes: c_000000070894_3
   Rhea 30719, 30720; KEGG R00927; MetaNetX MNXR95195

5. 2-oxoisovalerate dehydrogenase (acylating; 4-methyl-2-oxopentaoate) (OIVD1r), EC 1.2.1.25
   4-Methyl-2-oxopentanoate + Coenzyme A + Nicotinamide adenine dinucleotide <-> CO2 + Isovaleryl-CoA + Nicotinamide adenine dinucleotide - reduced  (cytosol)
   Genes: c_000000013375_6
   Rhea 25177, 25178; KEGG R01651; MetaNetX MNXR102172

6. 2-oxoisovalerate dehydrogenase (acylating; 3-methyl-2-oxobutanoate) (OIVD2), EC 1.2.1.25
   3-Methyl-2-oxobutanoate + Coenzyme A + Nicotinamide adenine dinucleotide -> CO2 + Isobutyryl-CoA + Nicotinamide adenine dinucleotide - reduced  (cytosol)
   Genes: c_000000013375_6
   Rhea 13997, 13998; KEGG R01210; MetaNetX MNXR102173

7. 2-oxoisovalerate dehydrogenase (acylating; 3-methyl-2-oxopentanoate) (OIVD3), EC 1.2.1.25
   (S)-3-Methyl-2-oxopentanoate + Coenzyme A + Nicotinamide adenine dinucleotide -> 2-Methylbutanoyl-CoA + CO2 + Nicotinamide adenine dinucleotide - reduced  (cytosol)
   Genes: c_000000013375_6
   Rhea 30907, 30908; MetaNetX MNXR102174

Genes: c_000000070894_2, c_000000020401_16, c_000000070894_3, c_000000013375_6